TuH1_transposed_filled_constrained (YahyaFarooqi/AntiGEM): Membrane Lipid Metabolism
Organism: Bacillus subtilis subsp. subtilis str. 168
17 reactions and 10 genes.
The model file names no subsystems; reactions are grouped by the subsystem or pathway that their identifiers have in BiGG, VMH, KEGG or MetaCyc, so a group may be only a fragment of its pathway.

1. Acetyl-CoA C-acyltransferase (butanoyl-CoA) (r), EC 2.3.1.9, 2.3.1.16
   Acetyl-CoA + Butanoyl-CoA → 3-Oxohexanoyl-CoA + CoA  (cytosol)
   Genes: fadA

2. 3-hydroxyacyl-CoA dehydrogenase (3-oxohexanoyl-CoA), EC 1.1.1.35, 1.1.1.211
   3-Oxohexanoyl-CoA + H+ + NADH → (S)-3-Hydroxyhexanoyl-CoA + NAD+  (cytosol)
   Genes: fadN

3. 3-hydroxyacyl-CoA dehydratase (3-hydroxyhexanoyl-CoA), EC 4.2.1.17, 4.2.1.74
   (S)-3-Hydroxyhexanoyl-CoA → H2O + Trans-Hex-2-enoyl-CoA  (cytosol)
   Genes: fadB or ldeF

4. Acetyl-CoA C-acyltransferase (hexanoyl-CoA) (r), EC 2.3.1.9
   Acetyl-CoA + Hexanoyl-CoA (n-C6:0CoA) → 3-Oxooctanoyl-CoA + CoA  (cytosol)
   Genes: fadA

5. 3-hydroxyacyl-CoA dehydrogenase (3-oxooctanoyl-CoA), EC 1.1.1.35, 1.1.1.211
   3-Oxooctanoyl-CoA + H+ + NADH → (S)-3-Hydroxyoctanoyl-CoA + NAD+  (cytosol)
   Genes: fadN

6. 3-hydroxyacyl-CoA dehydratase (3-hydroxyoctanoyl-CoA), EC 4.2.1.17, 4.2.1.74
   (S)-3-Hydroxyoctanoyl-CoA → H2O + Trans-Oct-2-enoyl-CoA  (cytosol)
   Genes: ldeF or fadB

7. Acetyl-CoA C-acyltransferase (octanoyl-CoA) (r), EC 2.3.1.9, 2.3.1.16
   Acetyl-CoA + Octanoyl-CoA (n-C8:0CoA) → 3-Oxodecanoyl-CoA + CoA  (cytosol)
   Genes: fadA

8. 3-hydroxyacyl-CoA dehydrogenase (3-oxodecanoyl-CoA), EC 1.1.1.35, 1.1.1.211
   3-Oxodecanoyl-CoA + H+ + NADH → (S)-3-Hydroxydecanoyl-CoA + NAD+  (cytosol)
   Genes: fadN

9. 3-hydroxyacyl-CoA dehydratase (3-hydroxydecanoyl-CoA), EC 4.2.1.17, 4.2.1.74
   (S)-3-Hydroxydecanoyl-CoA → Trans-Dec-2-enoyl-CoA + H2O  (cytosol)
   Genes: ldeF or fadB

10. Acetyl-CoA C-acyltransferase (tetradecanoyl-CoA) (r), EC 2.3.1.9, 2.3.1.16, 2.3.1.155
   Acetyl-CoA + Tetradecanoyl-CoA (n-C14:0CoA) → 3-Oxohexadecanoyl-CoA + CoA  (cytosol)
   Genes: fadA

11. 3-hydroxyacyl-CoA dehydrogenase (3-oxohexadecanoyl-CoA), EC 1.1.1.35, 1.1.1.211
   3-Oxohexadecanoyl-CoA + H+ + NADH → (S)-3-Hydroxyhexadecanoyl-CoA + NAD+  (cytosol)
   Genes: fadN

12. 3-hydroxyacyl-CoA dehydratase (3-hydroxyhexadecanoyl-CoA), EC 4.2.1.17, 4.2.1.74
   (S)-3-Hydroxyhexadecanoyl-CoA → H2O + Trans-Hexadec-2-enoyl-CoA  (cytosol)
   Genes: ldeF or fadB

13. Acetyl-CoA C-acetyltransferase, EC 2.3.1.9
   2 Acetyl-CoA → Acetoacetyl-CoA + CoA  (cytosol)
   Genes: mmgA

14. Acetyl-CoA carboxylase, EC 6.4.1.2
   Acetyl-CoA + ATP + Bicarbonate → ADP + H+ + Malonyl CoA + Phosphate  (cytosol)
   Genes: accA and accD and accB and accC and birA

15. 3-hydroxyacyl-CoA dehydrogenase (3-oxododecanoyl-CoA), EC 1.1.1.35, 1.1.1.211
   3-Oxododecanoyl-CoA + H+ + NADH → (S)-3-Hydroxydodecanoyl-CoA + NAD+  (cytosol)
   Genes: fadN

16. 3-hydroxyacyl-CoA dehydrogenase (3-oxotetradecanoyl-CoA), EC 1.1.1.35, 1.1.1.211
   3-Oxotetradecanoyl-CoA + H+ + NADH → (S)-3-Hydroxytetradecanoyl-CoA + NAD+  (cytosol)
   Genes: fadN

17. 3-hydroxyacyl-CoA dehydratase (3-hydroxytetradecanoyl-CoA), EC 4.2.1.17, 4.2.1.74
   (S)-3-Hydroxytetradecanoyl-CoA → H2O + Trans-Tetradec-2-enoyl-CoA  (cytosol)
   Genes: ldeF or fadB

Genes: fadA, mmgA, accA, accD, accB, accC, birA, fadN, fadB, ldeF